Valine, leucine and isoleucine biosynthesis in Enterococcus durans
Subsystem of 53345.74 (emmamglass/Bacterial_Pathogens_GENRE_Database), a genome-scale metabolic model of Enterococcus durans. It holds 4 reactions and 4 genes.
The model file names no subsystems; reactions are grouped by the subsystem or pathway that their identifiers have in BiGG, VMH, KEGG or MetaCyc, so a group may be only a fragment of its pathway.
Identifiers like edu:LIU_06830 are KEGG genes, often of other species, which seem to stand in for this genome's matching genes.

- L-Valine + Pyruvate ⇌ 3-Methyl-2-oxobutanoate + L-Alanine in the cytosol. Valine--Pyruvate Aminotransferase (EC 2.6.1.66), encoded by edu:LIU_06830.
- H2O + Acetyl-CoA + 3-Methyl-2-oxobutanoate → 2-Isopropylmalate + CoA + H+ in the cytosol. 2-Isopropylmalate Synthase (EC 2.3.3.13, 4.1.3.12), encoded by rim:ROI_02210 or rho:RHOM_13905.
- Pyruvate + H+ + 2-Oxobutyrate ⇌ CO2 + 2-Aceto-2-hydroxybutanoate in the cytosol. Acetolactate Synthase (EC 2.2.1.6), encoded by edu:LIU_10200.
- 2 Pyruvate + H+ → CO2 + (2S)-2-hydroxy-2-methyl-3-oxobutanoate in the cytosol. (S)-2-acetolactate pyruvate-lyase (carboxylating) (EC 2.2.1.6, 4.1.3.18), encoded by edu:LIU_10200.